TCA cycle VII (acetate-producers) in an organism or community that the file does not name
Subsystem of GCA_042849935.1 (dienerlab/2026_strain_course), a genome-scale metabolic model of an organism or community that the file does not name. It holds 16 reactions and 5 genes.

reaction | equation | compartment | EC | gene rule | PMID
(S)-malate hydro-lyase (fumarate-forming) | L-Malate ⇌ H2O + Fumarate | cytosol | 4.2.1.2 | BAABZL010000001_1_5784 | -
citrate hydroxymutase | Citrate ⇌ Isocitrate | cytosol | 4.2.1.3 | BAABZL010000001_1_2470 | -
Isocitrate:NADP+ oxidoreductase (decarboxylating) | NADP + Isocitrate → CO2 + NADPH + 2-Oxoglutarate | cytosol | 1.1.1.42 | BAABZL010000001_1_2366 | -
Isocitrate:NADP+ oxidoreductase (decarboxylating) | NADP + Isocitrate ⇌ H+ + NADPH + Oxalosuccinate | cytosol | 1.1.1.42 | BAABZL010000001_1_2366 | -
oxalosuccinate carboxy-lyase (2-oxoglutarate-forming) | H+ + Oxalosuccinate → CO2 + 2-Oxoglutarate | cytosol | 1.1.1.42 | BAABZL010000001_1_2366 | -
Isocitrate:NADP+ oxidoreductase | NADP + D-threo-Isocitric acid ⇌ H+ + NADPH + Oxalosuccinate | cytosol | 1.1.1.42 | BAABZL010000001_1_2366 | -
Isocitrate:NADP+ oxidoreductase | NADP + D-erythro-Isocitric acid ⇌ H+ + NADPH + Oxalosuccinate | cytosol | 1.1.1.42 | BAABZL010000001_1_2366 | -
isocitrate hydro-lyase (cis-aconitate-forming) | Isocitrate ⇌ H2O + cis-Aconitate | cytosol | 4.2.1.3 | BAABZL010000001_1_2470 | -
citrate hydro-lyase (cis-aconitate-forming) | Citrate ⇌ H2O + cis-Aconitate | cytosol | 4.2.1.3 | BAABZL010000001_1_2470 | -
isocitrate hydro-lyase (cis-aconitate-forming) | D-threo-Isocitric acid ⇌ H2O + cis-Aconitate | cytosol | 4.2.1.3 | BAABZL010000001_1_2470 | -
isocitrate hydro-lyase (cis-aconitate-forming) | D-erythro-Isocitric acid ⇌ H2O + cis-Aconitate | cytosol | 4.2.1.3 | BAABZL010000001_1_2470 | -
citrate hydroxymutase | Citrate ⇌ D-threo-Isocitric acid | cytosol | 4.2.1.3 | BAABZL010000001_1_2470 | -
Isocitrate:NADP+ oxidoreductase (decarboxylating) | NADP + D-threo-Isocitric acid → CO2 + NADPH + 2-Oxoglutarate | cytosol | 1.1.1.42 | BAABZL010000001_1_2366 | -
citrate hydroxymutase | Citrate ⇌ D-erythro-Isocitric acid | cytosol | 4.2.1.3 | BAABZL010000001_1_2470 | -
Isocitrate:NADP+ oxidoreductase (decarboxylating) | NADP + D-erythro-Isocitric acid → CO2 + NADPH + 2-Oxoglutarate | cytosol | 1.1.1.42 | BAABZL010000001_1_2366 | -
RXN-8807 | Acetyl-CoA + Succinate ⇌ Acetate + Succinyl-CoA | cytosol | 2.8.3.18 | BAABZL010000001_1_3652 or BAABZL010000001_1_4039 | -

Genes: BAABZL010000001_1_2366, BAABZL010000001_1_5784, BAABZL010000001_1_2470, BAABZL010000001_1_3652, BAABZL010000001_1_4039